# Biosynthesis of amino acids - Aspergillus chevalieri
KEGG pathway ache01230
Organism: Aspergillus chevalieri (Eukaryotes > Fungi > Ascomycetes > Eurotiomycetes)
Derived from the reference map by orthology, which does not show that the pathway is active here.
Only part of this genome's gene assignments is listed here.
Class: Pathway map

Valine/isoleucine biosynthesis, pyruvate => valine / 2-oxobutanoate => isoleucine (module M00019, complete in this genome)
(1) Pyruvate => (S)-2-Acetolactate. (S)-2-Acetolactate + CO2 <=> 2 Pyruvate (R00226, EC 2.2.1.6). Catalysed by acetolactate synthase I/II/III large subunit: ILV2_2 (ACHE_21003S); acetolactate synthase I/III small subunit: ILV6 (ACHE_20622A).
(2) (S)-2-Acetolactate <=> 3-Hydroxy-3-methyl-2-oxobutanoic acid (R05071, EC 1.1.1.86). Catalysed by ketol-acid reductoisomerase: ILV5 (ACHE_20044S).
(3) 3-Hydroxy-3-methyl-2-oxobutanoic acid => (R)-2,3-Dihydroxy-3-methylbutanoate. (R)-2,3-Dihydroxy-3-methylbutanoate + NADP+ <=> 3-Hydroxy-3-methyl-2-oxobutanoic acid + NADPH + H+ (R04440, EC 1.1.1.86). Catalysed by ketol-acid reductoisomerase: ILV5.
Alternative to steps 2-3: (S)-2-Acetolactate => (R)-2,3-Dihydroxy-3-methylbutanoate. (R)-2,3-Dihydroxy-3-methylbutanoate + NADP+ <=> (S)-2-Acetolactate + NADPH + H+ (R04439, EC 1.1.1.86). Catalysed by ketol-acid reductoisomerase: ILV5.
(4) (R)-2,3-Dihydroxy-3-methylbutanoate => 3-Methyl-2-oxobutanoic acid. (R)-2,3-Dihydroxy-3-methylbutanoate <=> 3-Methyl-2-oxobutanoic acid + H2O (R04441, EC 4.2.1.9). Catalysed by dihydroxy-acid dehydratase: ACHE_11508S, ILV3 (ACHE_50502A), ACHE_51098S.
(5) 3-Methyl-2-oxobutanoic acid <=> L-Valine. L-Valine + 2-Oxoglutarate <=> 3-Methyl-2-oxobutanoic acid + L-Glutamate (R01214, EC 2.6.1.42). Catalysed by branched-chain amino acid aminotransferase: BAT2 (ACHE_20384A), ACHE_40126S, ACHE_50061A.
(6) New starting compound: 2-Oxobutanoate => (S)-2-Aceto-2-hydroxybutanoate. Pyruvate + 2-Oxobutanoate <=> (S)-2-Aceto-2-hydroxybutanoate + CO2 (R08648, EC 2.2.1.6). Catalysed by acetolactate synthase I/II/III large subunit: ILV2_2; acetolactate synthase I/III small subunit: ILV6.
(7) (S)-2-Aceto-2-hydroxybutanoate <=> (R)-3-Hydroxy-3-methyl-2-oxopentanoate (R05069, EC 1.1.1.86). Catalysed by ketol-acid reductoisomerase: ILV5.
(8) (R)-3-Hydroxy-3-methyl-2-oxopentanoate => (R)-2,3-Dihydroxy-3-methylpentanoate. (R)-2,3-Dihydroxy-3-methylpentanoate + NADP+ <=> (R)-3-Hydroxy-3-methyl-2-oxopentanoate + NADPH + H+ (R05068, EC 1.1.1.86). Catalysed by ketol-acid reductoisomerase: ILV5.
(9) (R)-2,3-Dihydroxy-3-methylpentanoate => (S)-3-Methyl-2-oxopentanoic acid. (R)-2,3-Dihydroxy-3-methylpentanoate <=> (S)-3-Methyl-2-oxopentanoic acid + H2O (R05070, EC 4.2.1.9). Catalysed by dihydroxy-acid dehydratase: ACHE_11508S, ILV3, ACHE_51098S.
(10) (S)-3-Methyl-2-oxopentanoic acid <=> L-Isoleucine. L-Isoleucine + 2-Oxoglutarate <=> (S)-3-Methyl-2-oxopentanoic acid + L-Glutamate (R02199, EC 2.6.1.42). Catalysed by branched-chain amino acid aminotransferase: BAT2, ACHE_40126S, ACHE_50061A.

Methionine biosynthesis, aspartate => homoserine => methionine (module M00017, complete in this genome)
(1) L-Aspartate => 4-Phospho-L-aspartate. ATP + L-Aspartate <=> ADP + 4-Phospho-L-aspartate (R00480, EC 2.7.2.4). Catalysed by aspartate kinase: HOM3 (ACHE_11224A).
(2) 4-Phospho-L-aspartate => L-Aspartate 4-semialdehyde. L-Aspartate 4-semialdehyde + Orthophosphate + NADP+ <=> 4-Phospho-L-aspartate + NADPH + H+ (R02291, EC 1.2.1.11). Catalysed by aspartate-semialdehyde dehydrogenase: ACHE_70396A.
(3) L-Aspartate 4-semialdehyde => L-Homoserine. L-Homoserine + NAD+ <=> L-Aspartate 4-semialdehyde + NADH + H+ (R01773, EC 1.1.1.3). Catalysed by homoserine dehydrogenase: ACHE_21151S. Alternatively: L-Homoserine + NADP+ <=> L-Aspartate 4-semialdehyde + NADPH + H+ (R01775, EC 1.1.1.3). Catalysed by homoserine dehydrogenase: ACHE_21151S.
(4) L-Homoserine => O-Succinyl-L-homoserine. Succinyl-CoA + L-Homoserine <=> CoA + O-Succinyl-L-homoserine (R01777, EC 2.3.1.46). Catalysed by homoserine O-acetyltransferase/O-succinyltransferase: MET2 (ACHE_20344A).
(5) O-Succinyl-L-homoserine => L-Cystathionine. O-Succinyl-L-homoserine + L-Cysteine <=> L-Cystathionine + Succinate (R03260, EC 2.5.1.48). Catalysed by cystathionine gamma-synthase: ACHE_50114A, ACHE_50504A, ACHE_70546S.
(6) From the product of step 3: L-Homoserine => O-Phospho-L-homoserine. ATP + L-Homoserine <=> ADP + O-Phospho-L-homoserine (R01771, EC 2.7.1.39). Catalysed by homoserine kinase: THR1 (ACHE_11204S).
(7) O-Phospho-L-homoserine => L-Cystathionine. Reaction R13363.
(8) L-Cystathionine => L-Homocysteine. L-Cystathionine + H2O <=> L-Homocysteine + Ammonia + Pyruvate (R01286, EC 4.4.1.13). Catalysed by cysteine-S-conjugate beta-lyase: STR3 (ACHE_31122S).
(9) L-Homocysteine => L-Methionine. 5-Methyltetrahydropteroyltri-L-glutamate + L-Homocysteine <=> Tetrahydropteroyltri-L-glutamate + L-Methionine (R04405, EC 2.1.1.14). Catalysed by 5-methyltetrahydropteroyltriglutamate--homocysteine methyltransferase: MET6 (ACHE_20638A).

Histidine biosynthesis, PRPP => histidine (module M00026, complete in this genome)
(1) 5-Phospho-alpha-D-ribose 1-diphosphate => 1-(5-Phospho-D-ribosyl)-ATP. 1-(5-Phospho-D-ribosyl)-ATP + Diphosphate <=> ATP + 5-Phospho-alpha-D-ribose 1-diphosphate (R01071, EC 2.4.2.17). Catalysed by ATP phosphoribosyltransferase: HIS1 (ACHE_40173S).
(2) 1-(5-Phospho-D-ribosyl)-ATP => Phosphoribosyl-AMP. 1-(5-Phospho-D-ribosyl)-ATP + H2O <=> Phosphoribosyl-AMP + Diphosphate (R04035, EC 3.6.1.31). Catalysed by phosphoribosyl-ATP pyrophosphohydrolase / phosphoribosyl-AMP cyclohydrolase / histidinol dehydrogenase: HIS4 (ACHE_30635A).
(3) Phosphoribosyl-AMP => 5-(5-Phospho-D-ribosylaminoformimino)-1-(5-phosphoribosyl)-imidazole-4-carboxamide. Phosphoribosyl-AMP + H2O <=> 5-(5-Phospho-D-ribosylaminoformimino)-1-(5-phosphoribosyl)-imidazole-4-carboxamide (R04037, EC 3.5.4.19). Catalysed by phosphoribosyl-ATP pyrophosphohydrolase / phosphoribosyl-AMP cyclohydrolase / histidinol dehydrogenase: HIS4.
(4) 5-(5-Phospho-D-ribosylaminoformimino)-1-(5-phosphoribosyl)-imidazole-4-carboxamide <=> N-(5'-Phospho-D-1'-ribulosylformimino)-5-amino-1-(5''-phospho-D-ribosyl)-4-imidazolecarboxamide (R04640, EC 5.3.1.16). Catalysed by phosphoribosylformimino-5-aminoimidazole carboxamide ribotide isomerase: HIS6 (ACHE_20485A).
(5) N-(5'-Phospho-D-1'-ribulosylformimino)-5-amino-1-(5''-phospho-D-ribosyl)-4-imidazolecarboxamide => D-erythro-1-(Imidazol-4-yl)glycerol 3-phosphate. N-(5'-Phospho-D-1'-ribulosylformimino)-5-amino-1-(5''-phospho-D-ribosyl)-4-imidazolecarboxamide + L-Glutamine <=> D-erythro-1-(Imidazol-4-yl)glycerol 3-phosphate + 1-(5'-Phosphoribosyl)-5-amino-4-imidazolecarboxamide + L-Glutamate (R04558, EC 4.3.2.10). Catalysed by imidazole glycerol-phosphate synthase: HIS7 (ACHE_80234S).
(6) D-erythro-1-(Imidazol-4-yl)glycerol 3-phosphate => 3-(Imidazol-4-yl)-2-oxopropyl phosphate. D-erythro-1-(Imidazol-4-yl)glycerol 3-phosphate <=> 3-(Imidazol-4-yl)-2-oxopropyl phosphate + H2O (R03457, EC 4.2.1.19). Catalysed by imidazoleglycerol-phosphate dehydratase: HIS3 (ACHE_50210A).
(7) 3-(Imidazol-4-yl)-2-oxopropyl phosphate => L-Histidinol phosphate. L-Histidinol phosphate + 2-Oxoglutarate <=> 3-(Imidazol-4-yl)-2-oxopropyl phosphate + L-Glutamate (R03243, EC 2.6.1.9). Catalysed by histidinol-phosphate aminotransferase: HIS5 (ACHE_30552S).
(8) L-Histidinol phosphate => L-Histidinol. L-Histidinol phosphate + H2O <=> L-Histidinol + Orthophosphate (R03013, EC 3.1.3.15). Catalysed by histidinol-phosphatase (PHP family): HIS2 (ACHE_31117A).
(9) L-Histidinol => L-Histidinal. L-Histidinol + NAD+ <=> L-Histidinal + NADH + H+ (R03012, EC 1.1.1.23). Catalysed by histidinol dehydrogenase: ACHE_70166S; phosphoribosyl-ATP pyrophosphohydrolase / phosphoribosyl-AMP cyclohydrolase / histidinol dehydrogenase: HIS4.
(10) L-Histidinal => L-Histidine. L-Histidinal + H2O + NAD+ <=> L-Histidine + NADH + H+ (R01163, EC 1.1.1.23). Catalysed by histidinol dehydrogenase: ACHE_70166S; phosphoribosyl-ATP pyrophosphohydrolase / phosphoribosyl-AMP cyclohydrolase / histidinol dehydrogenase: HIS4.

Shikimate pathway, phosphoenolpyruvate + erythrose-4P => chorismate (module M00022, complete in this genome)
(1) Phosphoenolpyruvate + D-Erythrose 4-phosphate => 2-Dehydro-3-deoxy-D-arabino-heptonate 7-phosphate. Phosphoenolpyruvate + D-Erythrose 4-phosphate + H2O <=> 2-Dehydro-3-deoxy-D-arabino-heptonate 7-phosphate + Orthophosphate (R01826, EC 2.5.1.54). Catalysed by 3-deoxy-7-phosphoheptulonate synthase: ARO8_1 (ACHE_10903A), AMT16 (ACHE_11864A), ARO4 (ACHE_40219S).
(2) 2-Dehydro-3-deoxy-D-arabino-heptonate 7-phosphate => 3-Dehydroquinate. 2-Dehydro-3-deoxy-D-arabino-heptonate 7-phosphate <=> 3-Dehydroquinate + Orthophosphate (R03083, EC 4.2.3.4). Catalysed by pentafunctional AROM polypeptide: ACHE_30476A.
(3) 3-Dehydroquinate => 3-Dehydroshikimate. 3-Dehydroquinate <=> 3-Dehydroshikimate + H2O (R03084, EC 4.2.1.10). Catalysed by 3-dehydroquinate dehydratase II: QUTE1 (ACHE_30249S), QUTE2 (ACHE_80021A); pentafunctional AROM polypeptide: ACHE_30476A.
(4) 3-Dehydroshikimate => Shikimate. Shikimate + NADP+ <=> 3-Dehydroshikimate + NADPH + H+ (R02413, EC 1.1.1.25). Catalysed by pentafunctional AROM polypeptide: ACHE_30476A.
(5) Shikimate => Shikimate 3-phosphate. ATP + Shikimate <=> ADP + Shikimate 3-phosphate (R02412, EC 2.7.1.71). Catalysed by pentafunctional AROM polypeptide: ACHE_30476A.
(6) Shikimate 3-phosphate => 5-O-(1-Carboxyvinyl)-3-phosphoshikimate. Phosphoenolpyruvate + Shikimate 3-phosphate <=> Orthophosphate + 5-O-(1-Carboxyvinyl)-3-phosphoshikimate (R03460, EC 2.5.1.19). Catalysed by pentafunctional AROM polypeptide: ACHE_30476A.
(7) 5-O-(1-Carboxyvinyl)-3-phosphoshikimate => Chorismate. 5-O-(1-Carboxyvinyl)-3-phosphoshikimate <=> Chorismate + Orthophosphate (R01714, EC 4.2.3.5). Catalysed by chorismate synthase: ARO2 (ACHE_11154A).

Lysine biosynthesis, AAA pathway, 2-oxoglutarate => 2-aminoadipate => lysine (module M00030, complete in this genome)
(1) 2-Oxoglutarate + Acetyl-CoA => (R)-2-Hydroxybutane-1,2,4-tricarboxylate. Acetyl-CoA + H2O + 2-Oxoglutarate <=> (R)-2-Hydroxybutane-1,2,4-tricarboxylate + CoA (R00271, EC 2.3.3.14). Catalysed by homocitrate synthase: LYS1_1 (ACHE_10778S).
(2) (R)-2-Hydroxybutane-1,2,4-tricarboxylate => (Z)-But-1-ene-1,2,4-tricarboxylate. (R)-2-Hydroxybutane-1,2,4-tricarboxylate <=> (Z)-But-1-ene-1,2,4-tricarboxylate + H2O (R03444, EC 4.2.1.-). Catalysed by homoaconitase: ACO2 (ACHE_11140A).
(3) (Z)-But-1-ene-1,2,4-tricarboxylate => Homoisocitrate. Homoisocitrate <=> (Z)-But-1-ene-1,2,4-tricarboxylate + H2O (R04371, EC 4.2.1.36). Catalysed by homoaconitate hydratase: LYS4 (ACHE_50239A).
(4) Homoisocitrate => 2-Oxoadipate. Homoisocitrate + NAD+ <=> 2-Oxoadipate + CO2 + NADH + H+ (R01934, EC 1.1.1.87). Catalysed by homoisocitrate dehydrogenase: LYS12 (ACHE_11370S).
(5) 2-Oxoadipate <=> L-2-Aminoadipate. L-2-Aminoadipate + 2-Oxoglutarate <=> 2-Oxoadipate + L-Glutamate (R01939, EC 2.6.1.39). Catalysed by aromatic amino acid aminotransferase I / 2-aminoadipate transaminase: ARO8_2 (ACHE_50803A).
(6) L-2-Aminoadipate => L-2-Aminoadipate adenylate. L-2-Aminoadipate + ATP <=> L-2-Aminoadipate adenylate + Diphosphate (R03098, EC 1.2.1.95). Catalysed by L-2-aminoadipate reductase: LYS2_2 (ACHE_40446S).
(7) L-2-Aminoadipate adenylate => alpha-Aminoadipoyl-S-acyl enzyme. L-2-Aminoadipate adenylate + Holo-Lys2 <=> alpha-Aminoadipoyl-S-acyl enzyme + AMP (R04863, EC 1.2.1.95). Catalysed by L-2-aminoadipate reductase: LYS2_2.
(8) alpha-Aminoadipoyl-S-acyl enzyme => L-2-Aminoadipate 6-semialdehyde. alpha-Aminoadipoyl-S-acyl enzyme + NADPH + H+ <=> L-2-Aminoadipate 6-semialdehyde + Holo-Lys2 + NADP+ (R04390, EC 1.2.1.95). Catalysed by L-2-aminoadipate reductase: LYS2_2.
(9) L-2-Aminoadipate 6-semialdehyde => N6-(L-1,3-Dicarboxypropyl)-L-lysine. N6-(L-1,3-Dicarboxypropyl)-L-lysine + NADP+ + H2O <=> L-Glutamate + L-2-Aminoadipate 6-semialdehyde + NADPH + H+ (R02315, EC 1.5.1.10). Catalysed by saccharopine dehydrogenase (NADP+, L-glutamate forming): LYS3 (ACHE_10568A).
(10) N6-(L-1,3-Dicarboxypropyl)-L-lysine => L-Lysine. N6-(L-1,3-Dicarboxypropyl)-L-lysine + NAD+ + H2O <=> L-Lysine + 2-Oxoglutarate + NADH + H+ (R00715, EC 1.5.1.7). Catalysed by saccharopine dehydrogenase (NAD+, L-lysine forming): LYS1_2 (ACHE_21163A).

Tryptophan biosynthesis, chorismate => tryptophan (module M00023, complete in this genome)
(1) Chorismate => Anthranilate. Chorismate + Ammonia <=> Anthranilate + Pyruvate + H2O (R00985, EC 4.1.3.27). Catalysed by anthranilate synthase component I: TRP2 (ACHE_10493S); anthranilate synthase / indole-3-glycerol phosphate synthase / phosphoribosylanthranilate isomerase: TRP1 (ACHE_30421A). Alternatively: Chorismate + L-Glutamine <=> Anthranilate + Pyruvate + L-Glutamate (R00986, EC 4.1.3.27). Catalysed by anthranilate synthase component I: TRP2; anthranilate synthase / indole-3-glycerol phosphate synthase / phosphoribosylanthranilate isomerase: TRP1.
(2) Anthranilate => N-(5-Phospho-D-ribosyl)anthranilate. N-(5-Phospho-D-ribosyl)anthranilate + Diphosphate <=> Anthranilate + 5-Phospho-alpha-D-ribose 1-diphosphate (R01073, EC 2.4.2.18). Catalysed by anthranilate phosphoribosyltransferase: TRP4 (ACHE_10247A).
(3) N-(5-Phospho-D-ribosyl)anthranilate <=> 1-(2-Carboxyphenylamino)-1-deoxy-D-ribulose 5-phosphate (R03509, EC 5.3.1.24). Catalysed by anthranilate synthase / indole-3-glycerol phosphate synthase / phosphoribosylanthranilate isomerase: TRP1.
(4) 1-(2-Carboxyphenylamino)-1-deoxy-D-ribulose 5-phosphate => Indoleglycerol phosphate. 1-(2-Carboxyphenylamino)-1-deoxy-D-ribulose 5-phosphate <=> Indoleglycerol phosphate + CO2 + H2O (R03508, EC 4.1.1.48). Catalysed by anthranilate synthase / indole-3-glycerol phosphate synthase / phosphoribosylanthranilate isomerase: TRP1.
(5) Indoleglycerol phosphate => L-Tryptophan. L-Serine + Indoleglycerol phosphate <=> L-Tryptophan + D-Glyceraldehyde 3-phosphate + H2O (R02722, EC 4.2.1.20). Catalysed by tryptophan synthase: TRP5 (ACHE_40770S).

Ornithine biosynthesis, glutamate => ornithine (module M00028, complete in this genome)
(1) L-Glutamate => N-Acetyl-L-glutamate. Acetyl-CoA + L-Glutamate <=> CoA + N-Acetyl-L-glutamate (R00259, EC 2.3.1.1). Catalysed by amino-acid N-acetyltransferase: ARG2 (ACHE_40666A); glutamate N-acetyltransferase / amino-acid N-acetyltransferase: ACHE_21372S.
(2) N-Acetyl-L-glutamate => N-Acetyl-L-glutamate 5-phosphate. ATP + N-Acetyl-L-glutamate <=> ADP + N-Acetyl-L-glutamate 5-phosphate (R02649, EC 2.7.2.8). Catalysed by N-acetyl-gamma-glutamyl-phosphate reductase / acetylglutamate kinase: ARG6 (ACHE_50884S).
(3) N-Acetyl-L-glutamate 5-phosphate => N-Acetyl-L-glutamate 5-semialdehyde. N-Acetyl-L-glutamate 5-semialdehyde + Orthophosphate + NADP+ <=> N-Acetyl-L-glutamate 5-phosphate + NADPH + H+ (R03443, EC 1.2.1.38). Catalysed by N-acetyl-gamma-glutamyl-phosphate reductase / acetylglutamate kinase: ARG6.
(4) N-Acetyl-L-glutamate 5-semialdehyde => N-Acetylornithine. N-Acetylornithine + 2-Oxoglutarate <=> N-Acetyl-L-glutamate 5-semialdehyde + L-Glutamate (R02283, EC 2.6.1.11). Catalysed by acetylornithine aminotransferase: ARG8 (ACHE_40851A).
(5) N-Acetylornithine => L-Ornithine. N-Acetylornithine + H2O <=> Acetate + L-Ornithine (R00669, EC 3.5.1.16). Catalysed by acetylornithine deacetylase: ACHE_11172S. Alternatively: N-Acetylornithine + L-Glutamate <=> L-Ornithine + N-Acetyl-L-glutamate (R02282, EC 2.3.1.35). Catalysed by glutamate N-acetyltransferase / amino-acid N-acetyltransferase: ACHE_21372S.

Glycolysis, core module involving three-carbon compounds (module M00002, complete in this genome)
(1) Glycerone phosphate <=> D-Glyceraldehyde 3-phosphate. D-Glyceraldehyde 3-phosphate <=> Glycerone phosphate (R01015, EC 5.3.1.1). Catalysed by triosephosphate isomerase (TIM): ACHE_40613A, TPI1 (ACHE_51184S).
(2) D-Glyceraldehyde 3-phosphate <=> 3-Phospho-D-glyceroyl phosphate. D-Glyceraldehyde 3-phosphate + Orthophosphate + NAD+ <=> 3-Phospho-D-glyceroyl phosphate + NADH + H+ (R01061, EC 1.2.1.12). Catalysed by glyceraldehyde 3-phosphate dehydrogenase (phosphorylating): ACHE_51082A.
(3) 3-Phospho-D-glyceroyl phosphate <=> 3-Phospho-D-glycerate. ATP + 3-Phospho-D-glycerate <=> ADP + 3-Phospho-D-glyceroyl phosphate (R01512, EC 2.7.2.3). Catalysed by phosphoglycerate kinase: PGK1 (ACHE_30843A).
(4) 3-Phospho-D-glycerate <=> 2-Phospho-D-glycerate. 2-Phospho-D-glycerate <=> 3-Phospho-D-glycerate (R01518, EC 5.4.2.12). Catalysed by 2,3-bisphosphoglycerate-independent phosphoglycerate mutase: ACHE_20884S.
(5) 2-Phospho-D-glycerate <=> Phosphoenolpyruvate. 2-Phospho-D-glycerate <=> Phosphoenolpyruvate + H2O (R00658, EC 4.2.1.11). Catalysed by enolase 1/2/3: ACHE_11178S, ACHE_60806S.
(6) Phosphoenolpyruvate => Pyruvate. ATP + Pyruvate <=> ADP + Phosphoenolpyruvate (R00200, EC 2.7.1.40). Catalysed by pyruvate kinase: PYK1 (ACHE_11375S).

Pentose phosphate pathway, non-oxidative phase, fructose-6P => ribose-5P (module M00007, complete in this genome)
(1) D-Fructose 6-phosphate + D-Glyceraldehyde 3-phosphate <=> D-Erythrose 4-phosphate + D-Xylulose 5-phosphate (R01067, EC 2.2.1.1). Catalysed by transketolase: TKL1 (ACHE_30462S).
(2) D-Erythrose 4-phosphate + D-Fructose 6-phosphate <=> Sedoheptulose 7-phosphate + D-Glyceraldehyde 3-phosphate. Sedoheptulose 7-phosphate + D-Glyceraldehyde 3-phosphate <=> D-Erythrose 4-phosphate + D-Fructose 6-phosphate (R08575, EC 2.2.1.2). Catalysed by transaldolase: TAL1 (ACHE_50638A).
(3) Sedoheptulose 7-phosphate + D-Glyceraldehyde 3-phosphate <=> D-Ribose 5-phosphate + D-Xylulose 5-phosphate (R01641, EC 2.2.1.1). Catalysed by transketolase: TKL1.
(4) D-Xylulose 5-phosphate <=> D-Ribulose 5-phosphate. D-Ribulose 5-phosphate <=> D-Xylulose 5-phosphate (R01529, EC 5.1.3.1). Catalysed by ribulose-phosphate 3-epimerase: RPE1 (ACHE_31372A).
(5) D-Ribulose 5-phosphate <=> D-Ribose 5-phosphate. D-Ribose 5-phosphate <=> D-Ribulose 5-phosphate (R01056, EC 5.3.1.6). Catalysed by ribose 5-phosphate isomerase A: RKI1 (ACHE_60182S); ribose 5-phosphate isomerase B: ACHE_40614S.

Citrate cycle, first carbon oxidation, oxaloacetate => 2-oxoglutarate (module M00010, complete in this genome)
(1) Oxaloacetate + Acetyl-CoA => Citrate. Citrate + CoA <=> Acetyl-CoA + H2O + Oxaloacetate (R00351, EC 2.3.3.1). Catalysed by citrate synthase: ACHE_31383S, ACHE_50076S, CIT1 (ACHE_60765S).
(2) Citrate => Isocitrate. Citrate <=> cis-Aconitate + H2O (R01325, EC 4.2.1.3). Catalysed by aconitate hydratase: ACO1_1 (ACHE_10525S), ACHE_70866S. Then: Isocitrate <=> cis-Aconitate + H2O (R01900, EC 4.2.1.3). Catalysed by aconitate hydratase: ACO1_1, ACHE_70866S. Alternatively: Citrate <=> Isocitrate (R01324, EC 4.2.1.3). Catalysed by aconitate hydratase: ACO1_1, ACHE_70866S.
(3) Isocitrate => 2-Oxoglutarate. Isocitrate + NADP+ <=> Oxalosuccinate + NADPH + H+ (R01899, EC 1.1.1.42). Catalysed by isocitrate dehydrogenase: IDP1 (ACHE_70058A). Then: Oxalosuccinate <=> 2-Oxoglutarate + CO2 (R00268, EC 1.1.1.42). Catalysed by isocitrate dehydrogenase: IDP1. Alternatively: Isocitrate + NADP+ <=> 2-Oxoglutarate + CO2 + NADPH + H+ (R00267, EC 1.1.1.42). Catalysed by isocitrate dehydrogenase: IDP1. Alternatively: Isocitrate + NAD+ <=> 2-Oxoglutarate + CO2 + NADH + H+ (R00709, EC 1.1.1.41). Catalysed by isocitrate dehydrogenase (NAD+): IDH1 (ACHE_20435S), IDH2 (ACHE_30389S).

Serine biosynthesis, glycerate-3P => serine (module M00020, complete in this genome)
(1) 3-Phospho-D-glycerate <=> 3-Phosphonooxypyruvate. 3-Phospho-D-glycerate + NAD+ <=> 3-Phosphonooxypyruvate + NADH + H+ (R01513, EC 1.1.1.95). Catalysed by D-3-phosphoglycerate dehydrogenase / 2-oxoglutarate reductase: SER3 (ACHE_11232A).
(2) 3-Phosphonooxypyruvate <=> O-Phospho-L-serine. O-Phospho-L-serine + 2-Oxoglutarate <=> 3-Phosphonooxypyruvate + L-Glutamate (R04173, EC 2.6.1.52). Catalysed by phosphoserine aminotransferase: SER1 (ACHE_50240S).
(3) O-Phospho-L-serine => L-Serine. O-Phospho-L-serine + H2O <=> L-Serine + Orthophosphate (R00582, EC 3.1.3.3). Catalysed by phosphoserine phosphatase: ACHE_70425S.

Phenylalanine biosynthesis, chorismate => phenylpyruvate => phenylalanine (module M00024, complete in this genome)
(1) Chorismate <=> Prephenate (R01715, EC 5.4.99.5). Catalysed by chorismate mutase: ARO7 (ACHE_41340A).
(2) Prephenate => Phenylpyruvate. Prephenate <=> Phenylpyruvate + H2O + CO2 (R01373, EC 4.2.1.51). Catalysed by prephenate dehydratase: PHA2 (ACHE_11216S).
(3) Phenylpyruvate => L-Phenylalanine. L-Phenylalanine + 2-Oxoglutarate <=> Phenylpyruvate + L-Glutamate (R00694, EC 2.6.1.1, 2.6.1.5, 2.6.1.57, 2.6.1.9). Catalysed by histidinol-phosphate aminotransferase: HIS5; aromatic amino acid aminotransferase I / 2-aminoadipate transaminase: ARO8_2; aspartate aminotransferase, cytoplasmic: ACHE_11590S, ACHE_20119S, AAT2 (ACHE_40692S), ACHE_50840S, ACHE_80452A; aspartate aminotransferase, mitochondrial: GOT2 (ACHE_10773A).

Tyrosine biosynthesis, chorismate => HPP => tyrosine (module M00025, complete in this genome)
(1) Chorismate => Prephenate. Reaction R01715 (ARO7), as in step 1 of module M00024.
(2) Prephenate => 3-(4-Hydroxyphenyl)pyruvate. Prephenate + NADP+ <=> 3-(4-Hydroxyphenyl)pyruvate + CO2 + NADPH + H+ (R01730, EC 1.3.1.13). Catalysed by prephenate dehydrogenase (NADP+): TYR1 (ACHE_40124S).
(3) 3-(4-Hydroxyphenyl)pyruvate => L-Tyrosine. L-Tyrosine + 2-Oxoglutarate <=> 3-(4-Hydroxyphenyl)pyruvate + L-Glutamate (R00734, EC 2.6.1.1, 2.6.1.5, 2.6.1.57, 2.6.1.9). Catalysed by histidinol-phosphate aminotransferase: HIS5; aromatic amino acid aminotransferase I / 2-aminoadipate transaminase: ARO8_2; aspartate aminotransferase, cytoplasmic: ACHE_11590S, ACHE_20119S, AAT2, ACHE_50840S, ACHE_80452A; aspartate aminotransferase, mitochondrial: GOT2.

Proline biosynthesis, glutamate => proline (module M00015, complete in this genome)
(1) L-Glutamate => L-Glutamyl 5-phosphate. ATP + L-Glutamate <=> ADP + L-Glutamyl 5-phosphate (R00239, EC 2.7.2.11). Catalysed by glutamate 5-kinase: ACHE_50299S.
(2) L-Glutamyl 5-phosphate => L-Glutamate 5-semialdehyde. L-Glutamate 5-semialdehyde + Orthophosphate + NADP+ <=> L-Glutamyl 5-phosphate + NADPH + H+ (R03313, EC 1.2.1.41). Catalysed by glutamate-5-semialdehyde dehydrogenase: ACHE_50280S.
(3) L-Glutamate 5-semialdehyde => (S)-1-Pyrroline-5-carboxylate. L-Glutamate 5-semialdehyde <=> (S)-1-Pyrroline-5-carboxylate + H2O (R03314). Non-enzymatic.
(4) (S)-1-Pyrroline-5-carboxylate => L-Proline. L-Proline + NADP+ <=> (S)-1-Pyrroline-5-carboxylate + NADPH + H+ (R01251, EC 1.5.1.2). Catalysed by pyrroline-5-carboxylate reductase: ACHE_10109S, ACHE_31131A, ACHE_70011S.

Arginine biosynthesis, ornithine => arginine (module M00844, complete in this genome)
(1) Carbamoyl phosphate + L-Ornithine => L-Citrulline. Carbamoyl phosphate + L-Ornithine <=> Orthophosphate + L-Citrulline (R01398, EC 2.1.3.3). Catalysed by ornithine carbamoyltransferase: ARG3 (ACHE_20620A).
(2) L-Citrulline + L-Aspartate => N-(L-Arginino)succinate. ATP + L-Citrulline + L-Aspartate <=> AMP + Diphosphate + N-(L-Arginino)succinate (R01954, EC 6.3.4.5). Catalysed by argininosuccinate synthase: ARG1 (ACHE_80483S).
(3) N-(L-Arginino)succinate => L-Arginine + Fumarate. N-(L-Arginino)succinate <=> Fumarate + L-Arginine (R01086, EC 4.3.2.1). Catalysed by argininosuccinate lyase: ARG4 (ACHE_70245A).

Cysteine biosynthesis, homocysteine + serine => cysteine (module M00338, complete in this genome)
(1) L-Serine + L-Homocysteine => L-Cystathionine. L-Serine + L-Homocysteine <=> L-Cystathionine + H2O (R01290, EC 4.2.1.22). Catalysed by cystathionine beta-synthase: CYS4 (ACHE_50303A).
(2) L-Cystathionine => L-Cysteine. L-Cystathionine + H2O <=> L-Cysteine + Ammonia + 2-Oxobutanoate (R01001, EC 4.4.1.1). Catalysed by cystathionine gamma-lyase: CYS3 (ACHE_60684S).

Formaldehyde assimilation, ribulose monophosphate pathway (module M00345, partly present)
(1) D-Ribulose 5-phosphate + Formaldehyde <=> D-arabino-Hex-3-ulose 6-phosphate. Reaction R05338.
(2) D-arabino-Hex-3-ulose 6-phosphate <=> D-Fructose 6-phosphate. Reaction R05339.
(3) D-Fructose 6-phosphate <=> D-Fructose 1,6-bisphosphate. ATP + D-Fructose 6-phosphate <=> ADP + D-Fructose 1,6-bisphosphate (R00756, EC 2.7.1.11). Catalysed by 6-phosphofructokinase 1: PFK1 (ACHE_51269A).
(4) D-Fructose 1,6-bisphosphate <=> D-Glyceraldehyde 3-phosphate. D-Fructose 1,6-bisphosphate <=> Glycerone phosphate + D-Glyceraldehyde 3-phosphate (R01068, EC 4.1.2.13). Catalysed by fructose-bisphosphate aldolase, class II: ACHE_20026S, FBA1 (ACHE_21157A), ACHE_31305S, ACHE_41041S, ACHE_80290A.

Further reactions
N-Acetyl-L-citrulline => L-Citrulline. N-Acetyl-L-citrulline + H2O <=> Acetate + L-Citrulline (R09107, EC 3.5.1.16). Catalysed by acetylornithine deacetylase: ACHE_11172S.
L-Threonine => 2-Oxobutanoate. L-Threonine <=> 2-Oxobutanoate + Ammonia (R00996, EC 4.3.1.19). Catalysed by threonine dehydratase: ACHE_20045S, ILV1 (ACHE_70808S); L-serine/L-threonine ammonia-lyase: ACHE_70800S.
L-Methionine => S-Adenosyl-L-methionine. Orthophosphate + Diphosphate + S-Adenosyl-L-methionine <=> ATP + L-Methionine + H2O (R00177, EC 2.5.1.6). Catalysed by S-adenosylmethionine synthetase: SAM2 (ACHE_30138S).
L-Arginine => L-Ornithine + Urea. L-Arginine + H2O <=> L-Ornithine + Urea (R00551, EC 3.5.3.1). Catalysed by arginase: ACHE_11360A, CAR1_1 (ACHE_21125A).
O-Phospho-L-homoserine => L-Threonine. O-Phospho-L-homoserine + H2O <=> L-Threonine + Orthophosphate (R01466, EC 4.2.3.1). Catalysed by threonine synthase: THR4_1 (ACHE_40412S).
D-erythro-3-Methylmalate => 2-Oxobutanoate. 2-Oxobutanoate + CO2 + NADH + H+ <=> D-erythro-3-Methylmalate + NAD+ (R00994, EC 1.1.1.85). Catalysed by 3-isopropylmalate dehydrogenase: LEU2B (ACHE_10111A), LEU2 (ACHE_30729A).
L-Arogenate => L-Phenylalanine. L-Arogenate <=> L-Phenylalanine + H2O + CO2 (R00691, EC 4.2.1.51). Catalysed by prephenate dehydratase: PHA2.
O-Acetyl-L-serine + Hydrogen sulfide => L-Cysteine. O-Acetyl-L-serine + Hydrogen sulfide <=> L-Cysteine + Acetate (R00897, EC 2.5.1.47). Catalysed by cysteine synthase: ACHE_51037S, ACHE_60595S; O-acetylhomoserine/O-acetylserine sulfhydrylase: ACHE_60761A.
D-Ribose 5-phosphate => 5-Phospho-alpha-D-ribose 1-diphosphate. ATP + D-Ribose 5-phosphate <=> AMP + 5-Phospho-alpha-D-ribose 1-diphosphate (R01049, EC 2.7.6.1). Catalysed by ribose-phosphate pyrophosphokinase: ACHE_10813S, PRS5 (ACHE_20181S), ACHE_60970A.
Pyruvate => Oxaloacetate. ATP + Pyruvate + HCO3- <=> ADP + Orthophosphate + Oxaloacetate (R00344, EC 6.4.1.1). Catalysed by pyruvate carboxylase: ACHE_70758S.
3-Methyl-2-oxobutanoic acid => alpha-Isopropylmalate. alpha-Isopropylmalate + CoA <=> Acetyl-CoA + 3-Methyl-2-oxobutanoic acid + H2O (R01213, EC 2.3.3.13). Catalysed by 2-isopropylmalate synthase: ACHE_30584A.
alpha-Isopropylmalate => (2R,3S)-3-Isopropylmalate. (2R,3S)-3-Isopropylmalate <=> alpha-Isopropylmalate (R10170, EC 4.2.1.33). Catalysed by 3-isopropylmalate dehydratase: LEU1 (ACHE_40645S).
(2R,3S)-3-Isopropylmalate => 4-Methyl-2-oxopentanoate. (2R,3S)-3-Isopropylmalate + NAD+ <=> 4-Methyl-2-oxopentanoate + CO2 + NADH + H+ (R10052, EC 1.1.1.85). Catalysed by 3-isopropylmalate dehydrogenase: LEU2B, LEU2.
L-Aspartate <=> Oxaloacetate. L-Aspartate + 2-Oxoglutarate <=> Oxaloacetate + L-Glutamate (R00355, EC 2.6.1.1). Catalysed by aspartate aminotransferase, cytoplasmic: ACHE_11590S, ACHE_20119S, AAT2, ACHE_50840S, ACHE_80452A; aspartate aminotransferase, mitochondrial: GOT2.
L-Aspartate => L-Asparagine. ATP + L-Aspartate + L-Glutamine + H2O <=> AMP + Diphosphate + L-Asparagine + L-Glutamate (R00578, EC 6.3.5.4). Catalysed by asparagine synthase (glutamine-hydrolysing): ASN1 (ACHE_20588S), ACHE_50752S.
L-Glutamate => L-Glutamine. ATP + L-Glutamate + Ammonia <=> ADP + Orthophosphate + L-Glutamine (R00253, EC 6.3.1.2). Catalysed by glutamine synthetase: GLN1 (ACHE_10359A), ACHE_50048S.
L-Threonine <=> Glycine. L-Threonine <=> Glycine + Acetaldehyde (R00751, EC 4.1.2.48). Catalysed by threonine aldolase: ACHE_10448S, ACHE_20724A, ACHE_31341A, ACHE_41187A.
Glycine <=> L-Serine. 5,10-Methylenetetrahydrofolate + Glycine + H2O <=> Tetrahydrofolate + L-Serine (R00945, EC 2.1.2.1). Catalysed by glycine hydroxymethyltransferase: SHM2 (ACHE_20882A), SHM1 (ACHE_50324S).
L-Serine => Pyruvate. L-Serine <=> Pyruvate + Ammonia (R00220, EC 4.3.1.17, 4.3.1.19). Catalysed by threonine dehydratase: ACHE_20045S, ILV1; L-serine/L-threonine ammonia-lyase: ACHE_70800S.
L-2-Aminoadipate => L-2-Aminoadipate 6-semialdehyde. L-2-Aminoadipate 6-semialdehyde + NADP+ + AMP + Diphosphate <=> L-2-Aminoadipate + NADPH + H+ + ATP (R11679, EC 1.2.1.95). Catalysed by L-2-aminoadipate reductase: LYS2_2.
2-Oxoglutarate <=> L-Glutamate. L-Alanine + 2-Oxoglutarate <=> Pyruvate + L-Glutamate (R00258, EC 2.6.1.2). Catalysed by alanine transaminase: ACHE_80547A.
(S)-1-Pyrroline-5-carboxylate => L-Proline. L-Proline + NAD+ <=> (S)-1-Pyrroline-5-carboxylate + NADH + H+ (R01248, EC 1.5.1.2). Catalysed by pyrroline-5-carboxylate reductase: ACHE_10109S, ACHE_31131A, ACHE_70011S.
O-Phospho-L-serine => L-Cysteine. O-Phospho-L-serine + Hydrogen sulfide <=> L-Cysteine + Orthophosphate (R07274, EC 2.5.1.47). Catalysed by cysteine synthase: ACHE_51037S, ACHE_60595S.
L-Histidinol => L-Histidine. L-Histidinol + 2 NAD+ + H2O <=> L-Histidine + 2 NADH + 2 H+ (R01158, EC 1.1.1.23). Catalysed by histidinol dehydrogenase: ACHE_70166S; phosphoribosyl-ATP pyrophosphohydrolase / phosphoribosyl-AMP cyclohydrolase / histidinol dehydrogenase: HIS4.
L-Leucine <=> 4-Methyl-2-oxopentanoate. L-Leucine + 2-Oxoglutarate <=> 4-Methyl-2-oxopentanoate + L-Glutamate (R01090, EC 2.6.1.42). Catalysed by branched-chain amino acid aminotransferase: BAT2, ACHE_40126S, ACHE_50061A.

Modules complete in this genome
Valine/isoleucine biosynthesis, pyruvate => valine / 2-oxobutanoate => isoleucine (M00019)
Serine biosynthesis, glycerate-3P => serine (M00020)
Shikimate pathway, phosphoenolpyruvate + erythrose-4P => chorismate (M00022)
Tryptophan biosynthesis, chorismate => tryptophan (M00023)
Phenylalanine biosynthesis, chorismate => phenylpyruvate => phenylalanine (M00024)
Tyrosine biosynthesis, chorismate => HPP => tyrosine (M00025)
Histidine biosynthesis, PRPP => histidine (M00026)
Ornithine biosynthesis, glutamate => ornithine (M00028)
Lysine biosynthesis, AAA pathway, 2-oxoglutarate => 2-aminoadipate => lysine (M00030)
Cysteine biosynthesis, homocysteine + serine => cysteine (M00338)
Citrate cycle, first carbon oxidation, oxaloacetate => 2-oxoglutarate (M00010)
Glycolysis, core module involving three-carbon compounds (M00002)
PRPP biosynthesis, ribose-5P => PRPP (M00005)
Lysine biosynthesis, 2-oxoglutarate => 2-oxoadipate (M00433)
Pentose phosphate pathway, non-oxidative phase, fructose-6P => ribose-5P (M00007)
Proline biosynthesis, glutamate => proline (M00015)
Methionine biosynthesis, aspartate => homoserine => methionine (M00017)
Threonine biosynthesis, aspartate => homoserine => threonine (M00018)
Isoleucine biosynthesis, threonine => 2-oxobutanoate => isoleucine (M00570)
Leucine biosynthesis, 2-oxoisovalerate => 2-oxoisocaproate (M00432)
Arginine biosynthesis, ornithine => arginine (M00844)
